A KEGG organism pathway
Organism: Streptococcus pneumoniae Taiwan19F-14 (serotype 19F) (Prokaryotes > Bacteria > Bacilli > Streptococcus)
Projected from a reference pathway through KEGG orthologs, so not all of it need apply to this organism.

[Reaction sequence 1]
1) Pyruvate + Thiamin diphosphate => 2-(alpha-Hydroxyethyl)thiamine diphosphate. Pyruvate + Thiamin diphosphate <=> 2-(alpha-Hydroxyethyl)thiamine diphosphate + CO2 (R00014, EC 1.2.4.1). Catalysed by pyruvate dehydrogenase E1 component subunit alpha: SPT_1190; pyruvate dehydrogenase E1 component subunit beta: SPT_1189.
2) 2-(alpha-Hydroxyethyl)thiamine diphosphate + Enzyme N6-(lipoyl)lysine <=> [Dihydrolipoyllysine-residue acetyltransferase] S-acetyldihydrolipoyllysine + Thiamin diphosphate (R03270, EC 1.2.4.1). Catalysed by pyruvate dehydrogenase E1 component subunit alpha: SPT_1190; pyruvate dehydrogenase E1 component subunit beta: SPT_1189.
3) [Dihydrolipoyllysine-residue acetyltransferase] S-acetyldihydrolipoyllysine => Acetyl-CoA + Enzyme N6-(dihydrolipoyl)lysine. Acetyl-CoA + Enzyme N6-(dihydrolipoyl)lysine <=> CoA + [Dihydrolipoyllysine-residue acetyltransferase] S-acetyldihydrolipoyllysine (R02569, EC 2.3.1.12). Catalysed by pyruvate dehydrogenase E2 component (dihydrolipoyllysine-residue acetyltransferase): SPT_1188.
  Alternative to steps 1-3: Pyruvate => Acetyl-CoA. Pyruvate + CoA + NAD+ <=> Acetyl-CoA + CO2 + NADH + H+ (R00209, EC 1.2.1.104). Catalysed by pyruvate dehydrogenase E1 component subunit alpha: SPT_1190; pyruvate dehydrogenase E1 component subunit beta: SPT_1189; dihydrolipoyl dehydrogenase: lpdA (SPT_1187); pyruvate dehydrogenase E2 component (dihydrolipoyllysine-residue acetyltransferase): SPT_1188.
4) Enzyme N6-(dihydrolipoyl)lysine <=> Enzyme N6-(lipoyl)lysine. Enzyme N6-(dihydrolipoyl)lysine + NAD+ <=> Enzyme N6-(lipoyl)lysine + NADH + H+ (R07618, EC 1.8.1.4). Catalysed by dihydrolipoyl dehydrogenase: lpdA.

[Further reactions]
  Dihydrolipoylprotein <=> Lipoylprotein. Dihydrolipoylprotein + NAD+ <=> Lipoylprotein + NADH + H+ (R03815, EC 1.8.1.4). Catalysed by dihydrolipoyl dehydrogenase: lpdA.
  (R)-Lipoate => Lipoyl-AMP. ATP + (R)-Lipoate <=> Diphosphate + Lipoyl-AMP (R07770, EC 6.3.1.20). Catalysed by lipoate---protein ligase: SPT_1186.
  Octanoic acid => [Lipoyl-carrier protein E2]-N6-octanoyl-L-lysine. ATP + Octanoic acid + Lipoyl-carrier protein E2 <=> [Lipoyl-carrier protein E2]-N6-octanoyl-L-lysine + AMP + Diphosphate (R12429, EC 6.3.1.20). Catalysed by lipoate---protein ligase: SPT_1186.
  (R)-Lipoate => Lipoylprotein. ATP + (R)-Lipoate + Glycine cleavage system H <=> Lipoylprotein + AMP + Diphosphate (R12433, EC 6.3.1.20). Catalysed by lipoate---protein ligase: SPT_1186.
  Dihydrolipoate => Dihydrolipoyl-AMP. ATP + Dihydrolipoate <=> Dihydrolipoyl-AMP + Diphosphate (R12434). Catalysed by lipoate---protein ligase: SPT_1186.
  (R)-Lipoate => Enzyme N6-(lipoyl)lysine. ATP + (R)-Lipoate + Lipoyl-carrier protein E2 <=> Enzyme N6-(lipoyl)lysine + AMP + Diphosphate (R12449, EC 6.3.1.20). Catalysed by lipoate---protein ligase: SPT_1186.

Name of this pathway: Lipoic acid metabolism - Streptococcus pneumoniae Taiwan19F-14 (serotype 19F)
KEGG pathway snt00785
Class: Metabolism > Metabolism of cofactors and vitamins

[Modules complete in this genome]
  Pyruvate oxidation, pyruvate => acetyl-CoA (M00307)
